One subsystem of 698955.3 (emmamglass/bacterialvaginosis_interactions), a genome-scale metabolic model of Gardnerella vaginalis 55152: 5 reactions and 6 genes.
The model file names no subsystems; reactions are grouped by the subsystem or pathway that their identifiers have in BiGG, VMH, KEGG or MetaCyc, so a group may be only a fragment of its pathway.
The model names genes by KEGG entries, such as gvh:HMPREF9231_0845. These are probably homologs, not this organism's own genes.

1. 2-Hydroxybutyrate:NAD+ oxidoreductase, EC 1.1.1.27
   2-Hydroxybutyrate + NAD ⇌ NADH + H+ + 2-Oxobutyrate  (cytosol)
   Genes: gvh:HMPREF9231_0845 or gvg:HMPREF0421_20527

2. 2-Oxobutanoate formate lyase, EC 2.3.1.-, 2.3.1.54
   2-Oxobutyrate + CoA ⇌ Propionyl-CoA + Formate  (cytosol)
   Genes: gvg:HMPREF0421_20633

3. PTAALT-RXN, EC 2.3.1.-, 2.3.1.222, 2.3.1.8
   Phosphate + Propionyl-CoA ⇌ CoA + Propionyl phosphate  (cytosol)
   Genes: gvh:HMPREF9231_0975

4. ATP:propanoate phosphotransferase, EC 2.7.2.1, 2.7.2.15
   Propionate + ATP ⇌ Propionyl phosphate + ADP  (cytosol)
   Genes: gvh:HMPREF9231_0976

5. Propane-1,2-diol:NAD+ oxidoreductase, EC 1.1.1.77
   1,2-Propanediol + NAD ⇌ L-Lactaldehyde + NADH + H+  (cytosol)
   Genes: gvh:HMPREF9231_0868

Genes: gvg:HMPREF0421_20633, gvh:HMPREF9231_0845, gvg:HMPREF0421_20527, gvh:HMPREF9231_0976, gvh:HMPREF9231_0868, gvh:HMPREF9231_0975

Subsystem: Propanoate metabolism